Polyketide sugar unit biosynthesis in Sulfolobus islandicus (strain L.D.8.5 / Lassen #2)
Subsystem of Path2Models BMID000000140850, a genome-scale metabolic model of Sulfolobus islandicus (strain L.D.8.5 / Lassen #2). It holds 4 reactions and 18 genes.
The model assigns no subsystems; reactions are grouped by the KEGG pathway of their KEGG reaction, so a group may be only a fragment of its pathway. Arrows are two-way because the pipeline did not curate directions.

- H(+) + dTDP-4-dehydro-6-deoxy-L-mannose(2-) + NADPH <=> NADP(+) + dTDP-6-deoxy-beta-L-mannose in the intracellular. dTDP-6-deoxy-L-talose:NADP+ 4-oxidoreductase (EC 1.1.1.133, 1.1.1.134), encoded by LD85_0643 or LD85_1122 or LD85_3103 or MetaCyc_GHS5_1043_MONOMER or MetaCyc_GHS5_1097_MONOMER or MetaCyc_GHS5_3101_MONOMER.
- dTDP-4-dehydro-6-deoxy-L-mannose(2-) <=> dTDP-4-dehydro-6-deoxy-alpha-D-glucose in the intracellular. dTDP-4-dehydro-6-deoxy-D-glucose 3,5-epimerase (EC 5.1.3.13), encoded by LD85_0877 or LD85_1123 or MetaCyc_GHS5_859_MONOMER or MetaCyc_GHS5_1098_MONOMER.
- H2O + dTDP-4-dehydro-6-deoxy-alpha-D-glucose <=> dTDP-alpha-D-glucose in the intracellular. dTDPglucose 4,6-hydro-lyase (EC 4.2.1.46), encoded by LD85_0641 or LD85_1087 or LD85_1117.
- H(+) + diphosphate(3-) + dTDP-alpha-D-glucose <=> H(+) + dTTP(3-) + alpha-D-glucose 1-phosphate(2-) in the intracellular. dTTP:alpha-D-glucose-1-phosphate thymidylyltransferase (EC 2.7.7.24, 2.7.7.33), encoded by LD85_0642 or LD85_1069 or LD85_1981 or MetaCyc_GHS5_630_MONOMER or MetaCyc_GHS5_1044_MONOMER.